One subsystem of BiGGr 300269_12, a genome-scale metabolic model of Shigella sonnei Ss046 (genome 300269.12): 14 reactions and 9 genes.
The model file names no subsystems; reactions are grouped by the subsystem or pathway that their identifiers have in BiGG, VMH, KEGG or MetaCyc, so a group may be only a fragment of its pathway.

1. homoserine O-succinyltransferase, EC 2.3.1.46
   L-homoserine + succinyl-CoA(5-) → coenzyme A(4-) + O-succinyl-L-homoserinate(1-)  (cytosol)
   Genes: JJOIKOHH_04557

2. L-amino acid N-acyltransferase
   acetyl-CoA(4-) + L-methionine ⇌ N-acetyl-L-methionine(1-) + coenzyme A(4-) + hydron  (cytosol)
   Genes: JJOIKOHH_01827

3. O-succinylhomoserine lyase (L-cysteine), EC 2.5.1.48
   L-cysteine zwitterion + O-succinyl-L-homoserinate(1-) → L-cystathionine + hydron + succinate(2-)  (cytosol)
   Genes: JJOIKOHH_04483

4. cystathionine b-lyase, EC 4.4.1.8
   L-cystathionine + H2O → L-homocysteine zwitterion + ammonium + pyruvate  (cytosol)
   Genes: JJOIKOHH_03430 or JJOIKOHH_01653

5. homocysteine S-methyltransferase, EC 2.1.1, 2.1.1.10
   (S)-S-adenosyl-L-methionine + L-homocysteine zwitterion → S-adenosyl-L-homocysteine zwitterion + hydron + L-methionine  (cytosol)
   Genes: GAP

6. S-adenosylhomocysteine nucleosidase, EC 3.2.2.9
   S-adenosyl-L-homocysteine zwitterion + H2O → adenine + S-(5-deoxy-D-ribos-5-yl)-L-homocysteine  (cytosol)
   Genes: JJOIKOHH_00181

7. S-ribosylhomocysteine cleavage enzyme, EC 4.4.1.21
   S-(5-deoxy-D-ribos-5-yl)-L-homocysteine → (S)-4,5-dihydroxypentane-2,3-dione + L-homocysteine zwitterion  (cytosol)
   Genes: JJOIKOHH_03088

8. 4,5-dihydroxy-2,3-pentanedione cyclization (spontaneous)
   (S)-4,5-dihydroxypentane-2,3-dione → (2R,4S)-2-methyl-2,4-dihydroxydihydrofuran-3-one  (cytosol)
   Genes: none (spontaneous)

9. (2R,4S)-2-methyl-2,3,3,4-tetrahydroxytetrahydrofuran synthesis (spontaneous)
   H2O + (2R,4S)-2-methyl-2,4-dihydroxydihydrofuran-3-one → (2R,4S)-2-methyltetrahydrofuran-2,3,3,4-tetrol  (cytosol)
   Genes: none (spontaneous)

10. autoinducer-2 kinase
   ATP(4-) + (S)-4,5-dihydroxypentane-2,3-dione → ADP(3-) + (2S)-2-hydroxy-3,4-diketopentyl phosphate(2-) + hydron  (cytosol)
   Genes: GAP

11. Homocysteine Methyltransferase, EC 2.1.1.10
   L-homocysteine zwitterion + S-methyl-L-methionine → hydron + 2 L-methionine  (cytosol)
   Genes: GAP

12. methionine adenosyltransferase, EC 2.5.1.6
   ATP(4-) + H2O + L-methionine → (S)-S-adenosyl-L-methionine + phosphate + diphosphate(3-)  (cytosol)
   Genes: JJOIKOHH_03372

13. methionine oxidation (spontaneous)
   hydrogen peroxide + L-methionine → H2O + L-methionine (S)-S-oxide  (cytosol)
   Genes: none (spontaneous)

14. methionine oxidation 2 (spontaneous)
   hydrogen peroxide + L-methionine → H2O + L-methionine (R)-S-oxide  (cytosol)
   Genes: none (spontaneous)

Genes: JJOIKOHH_04557, JJOIKOHH_03088, JJOIKOHH_03372, JJOIKOHH_00181, JJOIKOHH_03430, JJOIKOHH_01653, JJOIKOHH_04483, JJOIKOHH_01827, GAP

Subsystem: Methionine Metabolism